Pentose and glucuronate interconversions in Lentilactobacillus parabuchneri
Subsystem of Lactobacillus parabuchneri strain FAM21829 (Tjmoutinho/Lactobacillus), a genome-scale metabolic model of Lentilactobacillus parabuchneri. It holds 14 reactions and 21 genes.
The model file names no subsystems; reactions are grouped by the subsystem or pathway that their identifiers have in BiGG, VMH, KEGG or MetaCyc, so a group may be only a fragment of its pathway.

reaction | equation | compartment | EC | gene rule | PMID
rxn01114_c: ATP:D-ribulose 5-phosphotransferase | ATP + D-Ribulose <-> ADP + H+ + D-Ribulose5-phosphate | cytosol | 2.7.1.16, 2.7.1.47 | 152331_._19_._peg_._369 or 152331_._19_._peg_._277 | -
rxn01044_c: D-xylose aldose-ketose-isomerase | Xylose <-> D-Lyxulose | cytosol | 5.3.1.5 | 152331_._19_._peg_._981 | -
rxn01199_c: ATP:D-xylulose 5-phosphotransferase | ATP + D-Lyxulose <-> ADP + H+ + D-Xylulose5-phosphate | cytosol | 2.7.1.17 | 152331_._19_._peg_._416 | -
rxn04082_c: L-ribulose-5-phosphate 4-epimerase | L-ribulose-5-phosphate <-> D-Xylulose5-phosphate | cytosol | 5.1.3.4 | 152331_._19_._peg_._368 | -
rxn00213_c: UTP:alpha-D-glucose-1-phosphate uridylyltransferase | UTP + Glucose-1-phosphate <-> PPi + UDP-glucose | cytosol | 2.7.7.9 | 152331_._19_._peg_._1888 | -
rxn01457_c: D-Galacturonate aldose-ketose-isomerase | D-Galacturonate <-> D-Tagaturonate | cytosol | 5.3.1.12 | 152331_._19_._peg_._1121 or 152331_._19_._peg_._801 | -
rxn01775_c: D-Mannonate:NAD+ 5-oxidoreductase | NAD + D-Mannonate <-> NADH + H+ + D-Fructuronate | cytosol | 1.1.1.57 | 152331_._19_._peg_._1120 | -
rxn01080_c: D-glucuronate aldose-ketose-isomerase | Glucuronate <-> D-Fructuronate | cytosol | 5.3.1.12 | 152331_._19_._peg_._1121 or 152331_._19_._peg_._801 | -
rxn01291_c: L-Arabitol:NADP+ 1-oxidoreductase | NADP + L-Lyxitol <-> NADPH + H+ + L-Arabinose | cytosol | 1.1.1.21 | 152331_._19_._peg_._1070 or 152331_._19_._peg_._1131 or 152331_._19_._peg_._281 or 152331_._19_._peg_._376 | -
rxn01292_c: L-Arabinose aldose-ketose-isomerase | L-Arabinose <-> L-Ribulose | cytosol | 5.3.1.4 | 152331_._19_._peg_._1129 | -
rxn01763_c: ATP:L-ribulose 5-phosphotransferase | ATP + L-Ribulose <-> ADP + H+ + L-ribulose-5-phosphate | cytosol | 2.7.1.16 | 152331_._19_._peg_._369 | -
rxn03885_c: D-mannonate hydro-lyase | D-Mannonate -> H2O + 2-keto-3-deoxygluconate | cytosol | 4.2.1.8 | 152331_._19_._peg_._141 or 152331_._19_._peg_._168 | -
rxn01124_c: 2-Dehydro-3-deoxy-D-gluconate:NAD+ 5-oxidoreductase | NAD + 2-keto-3-deoxygluconate <-> NADH + H+ + 2,5-Diketo-3-deoxy-D-gluconate | cytosol | 1.1.1.125, 1.1.1.127 | (152331_._19_._peg_._1158 or 152331_._19_._peg_._797 or 152331_._19_._peg_._814) or (152331_._19_._peg_._1158 or 152331_._19_._peg_._797 or 152331_._19_._peg_._814) | -
rxn01308_c: L-xylulose 1-phosphate glycolaldehyde-lyase (glycerone-phosphate-forming) | L-Xylulose 1-phosphate <-> Glycerone-phosphate + Glycolaldehyde | cytosol | 4.1.2.19 | 152331_._19_._peg_._1085 or 152331_._19_._peg_._1248 | -